Pyruvate metabolism in Saccharomyces cerevisiae S288C
Subsystem of Model Exported from COBRA Toolbox (hongzhonglu/yeast_GEM_multi_omics_analysis), a genome-scale metabolic model of Saccharomyces cerevisiae S288C. It holds 9 reactions and 11 genes.

1. acetyl-CoA synthetase
   acetate + ATP + CoA -> acetyl-CoA + AMP + diphosphate  (cytoplasm)
   Genes: ACS1 [YAL054C] or ACS2 [YLR153C]

2. acetyl-CoA synthetase nuclear
   acetate + ATP + CoA -> acetyl-CoA + AMP + diphosphate  (cytoplasm)
   Genes: ACS2 [YLR153C]

3. homocitrate synthase
   2-oxoglutarate + acetyl-CoA + H2O -> CoA + H+ + homocitrate  (cytoplasm)
   Genes: LYS21 [YDL131W] or LYS20 [YDL182W]
   Note: MetaNetX ID curated (PR #220)

4. aldehyde dehydrogenase (acetylaldehyde, NADP)
   acetaldehyde + H2O + NADP(+) -> acetate + 2 H+ + NADPH  (cytoplasm)
   Genes: ALD5 [YER073W] or ALD4 [YOR374W]

5. L-lactaldehyde:NADP+ 1-oxidoreductase
   H+ + methylglyoxal + NADPH -> (S)-lactaldehyde + NADP(+)  (cytoplasm)
   Genes: GRE3 [YHR104W] or GRE2 [YOL151W]

6. malic enzyme (NAD)
   (S)-malate + NAD -> CO2 + NADH + pyruvate  (cytoplasm)
   Genes: MAE1 [YKL029C]

7. malic enzyme (NADP)
   (S)-malate + NADP(+) -> CO2 + NADPH + pyruvate  (cytoplasm)
   Genes: MAE1 [YKL029C]

8. pyruvate carboxylase
   ATP + bicarbonate + pyruvate -> ADP + H+ + oxaloacetate + phosphate  (cytoplasm)
   Genes: PYC2 [YBR218C] or PYC1 [YGL062W]

9. homocitrate synthase
   2-oxoglutarate + acetyl-CoA + H2O -> CoA + H+ + homocitrate  (cytoplasm)
   Genes: LYS21 [YDL131W] or LYS20 [YDL182W]
   Note: MetaNetX ID curated (PR #220)